One subsystem of metabat1.59 (gzampieri/syntrophy), a genome-scale metabolic model of an organism or community that the file does not name: 3 reactions.
The model file names no subsystems; reactions are grouped by the subsystem or pathway that their identifiers have in BiGG, VMH, KEGG or MetaCyc, so a group may be only a fragment of its pathway.

reaction | equation | compartment | EC | gene rule | PMID
(R)-Propane-1,2-diol transport via diffusion (extracellular to periplasm) | (R)-1,2-Propanediol [cytosol] <-> (R)-1,2-Propanediol [extracellular space] | several | - | - | -
Dimethyl sulfoxide transport via diffusion (extracellular to periplasm) | DMSO [cytosol] <-> DMSO [extracellular space] | several | - | - | -
Indole transport via diffusion (extracellular to periplasm) | indol [cytosol] <-> indol [extracellular space] | several | - | - | -

Subsystem: Transport, Outer Membrane Porin